AGORA2 Clostridium butyricum 5521: Alanine and aspartate metabolism
Organism: Clostridium butyricum 5521
9 reactions and 23 genes.

1. Alanine Racemase (ALAR), EC 5.1.1.1
   L-alanine <-> D-alanine  (cytosol)
   Genes: WP_003410553.1 or CBY_RS14190

2. D-alanine--D-alanine ligase (EC 6.3.2.4) (ALAALA)
   2 D-alanine + ATP -> ADP + D-Alanyl-D-alanine + H+ + phosphate  (cytosol)

3. N-Acetyl-L-Aspartate Amidohydrolase (NACASPAH), EC 3.5.1.15
   N-acetyl-L-aspartate(2-) + H2O -> Acetate + L-aspartate  (cytosol)
   Genes: CBY_RS00290

4. Argininosuccinate Synthase (ARGSS), EC 6.3.4.5
   L-aspartate + ATP + L-citrulline -> AMP + N(omega)-(L-Arginino)succinate + H+ + Diphosphate  (cytosol)
   Genes: CBY_RS13610 or WP_003410154.1

5. Argininosuccinate Lyase (ARGSL), EC 4.3.2.1
   N(omega)-(L-Arginino)succinate <-> L-arginine + Fumarate  (cytosol)
   Genes: WP_002579205.1 or CBY_RS13605

6. Asparagine Synthase (Glutamine-Hydrolysing) (ASNS1), EC 6.3.5.4
   L-aspartate + ATP + L-glutamine + H2O -> AMP + L-asparagine + L-glutamate + H+ + Diphosphate  (cytosol)
   Genes: CBY_RS15910 or CBY_RS20180

7. Aspartate Transaminase (ASPTA), EC 2.6.1.1
   2-Oxoglutarate + L-aspartate <-> L-glutamate + Oxaloacetate  (cytosol)
   Genes: WP_003408961.1 or CBY_RS14120 or CBY_RS11845 or CBY_RS14305 or CBY_RS04425 or CBY_RS07325 or WP_002581108.1 or CBY_RS09890 or WP_002579747.1 or CBY_RS06780

8. asparagine synthetase (ASNS2), EC 6.3.1.1
   L-aspartate + ATP + Ammonium -> AMP + L-asparagine + H+ + Diphosphate  (cytosol)
   Genes: WP_002579453.1 or CBY_RS03315

9. L-aspartase (ASPT), EC 4.3.1.1
   L-aspartate -> Fumarate + Ammonium  (cytosol)
   Genes: WP_003409645.1 or CBY_RS11930